De Novo Triacylglycerol Biosynthesis TG(i-24:0/12:0/i-14:0) (SMP0111688, PW112731)

Organism: Bos taurus
Category: Metabolic

Summary
A triglyceride (TG, triacylglycerol, TAG, or triacylglyceride) is an ester derived from glycerol and three fatty acids. Triglycerides are the main constituents of body fat in humans and other animals, as well as vegetable fat. They are also present in the blood to enable the bidirectional transference of adipose fat and blood glucose from the liver, and are a major component of human skin oils (Wikipedia). De novo biosynthesis of triglycerides is also known as the phosphatidic acid pathway, and it is mainly associated with the liver and adipose tissue. All membrane-localized enzymes are coloured dark green in the image. First, dihydroxyacetone phosphate (or glycerone phosphate) from glycolysis is used by the cytosolic enzyme glycerol-3-phosphate dehydrogenase [NAD(+)] to synthesize sn-glycerol 3-phosphate. Second, the mitochondrial outer membrane enzyme glycerol-3-phosphate acyltransferase esterifies an acyl-group to the sn-1 position of sn-glycerol 3-phosphate to form 1-acyl-sn-glycerol 3-phosphate (lysophosphatidic acid or LPA). The next three steps are localized to the endoplasmic reticulum membrane. The enzyme 1-acyl-sn-glycerol-3-phosphate acyltransferase converts LPA into phosphatidic acid (1,2-diacyl-sn-glycerol 3-phosphate) by esterifying an acyl-group to the sn-2 position of the glycerol backbone. Next, magnesium-dependent phosphatidate phosphatase catalyzes the conversion of phosphatidic acid into diacylglycerol. Last, the enzyme diacylglycerol O-acyltransferase synthesizes triacylglycerol from diacylglycerol and a fatty acyl-CoA.

Proteins
Glycerol-3-phosphate dehydrogenase [NAD(+)], cytoplasmic (GPD1, Q5EA88); Dihydroxyacetone phosphate acyltransferase (GNPAT, A4IF87); Lipin 1 (LPIN1, E1BPE8); Diacylglycerol O-acyltransferase 1 (DGAT1, Q8MK44); 1-acyl-sn-glycerol-3-phosphate acyltransferase alpha (AGPAT1, Q95JH2)

Metabolites
Coenzyme A; DG(i-24:0/12:0/0:0); Dihydroxyacetone phosphate; Glycerol 3-phosphate; Hydrogen Ion; Isotetracosanoyl-CoA; Isotetradecanoyl-CoA; LPA(i-24:0/0:0); Lauroyl-CoA; NAD; NADH; PA(i-24:0/12:0); Phosphate; TG(i-24:0/12:0/i-14:0); Water

Reactions
1. NADH + Dihydroxyacetone phosphate + Hydrogen Ion => NAD + Glycerol 3-phosphate; catalyst: Glycerol-3-phosphate dehydrogenase [NAD(+)], cytoplasmic (GPD1)
2. Isotetracosanoyl-CoA + Glycerol 3-phosphate => Coenzyme A + LPA(i-24:0/0:0); catalyst: Dihydroxyacetone phosphate acyltransferase (GNPAT)
3. Transport: LPA(i-24:0/0:0) [Mitochondrial Outer Membrane] => LPA(i-24:0/0:0) [Endoplasmic Reticulum Membrane]
4. Lauroyl-CoA + LPA(i-24:0/0:0) => Coenzyme A + PA(i-24:0/12:0); catalyst: 1-acyl-sn-glycerol-3-phosphate acyltransferase alpha (AGPAT1)
5. Water + PA(i-24:0/12:0) => DG(i-24:0/12:0/0:0) + Phosphate; catalyst: Lipin 1 (LPIN1)
6. DG(i-24:0/12:0/0:0) + Isotetradecanoyl-CoA => Coenzyme A + TG(i-24:0/12:0/i-14:0); catalyst: Diacylglycerol O-acyltransferase 1 (DGAT1)

Linked pathways
Glycolysis via Dihydroxyacetone phosphate